Glycerophospholipid metabolism in Clostridiaceae nov ERR2221331 (part 1 of 2)
Subsystem of AGORA2 Clostridiaceae nov ERR2221331, a genome-scale metabolic model of Clostridiaceae nov ERR2221331, version 2.01. It holds 186 reactions and 32 genes.

1. anteisoheptadecanoyl-UDP-glucosyltransferase (monoglucosyl)
   1,2-Dianteisoheptadecanoyl-sn-glycerol + UDPglucose ⇌ proton + Monoglucosyl-1,2 dianteisoheptadecanoylglycerol + UDP  (cytosol)
   Genes: ERR2221331.contigs.RAST.CDS.4286 or ERR2221331.contigs.RAST.CDS.1714

2. anteisoheptadecanoyl-UDP-glucosyltransferase (diglucosyl)
   Monoglucosyl-1,2 dianteisoheptadecanoylglycerol + UDPglucose ⇌ Diglucosyl-1,2 dianteisoheptadecanoylglycerol + proton + UDP  (cytosol)
   Genes: ERR2221331.contigs.RAST.CDS.4286 or ERR2221331.contigs.RAST.CDS.1714

3. 14-methyl-hexa-decanoyl-ACP[acyl-carrier-protein] transferase, EC 2.3.1.180
   14-methyl-hexa-decanoyl-ACP + Coenzyme A ⇌ acyl carrier protein + fa12coa,Anteiso-C17:0 CoA Anteisoheptadecanoyl-CoA  (cytosol)
   Genes: ERR2221331.contigs.RAST.CDS.1445

4. 2-methylbutanoyl-CoA[acyl-carrier-protein] transferase, EC 2.3.1.180
   2-methylbutanoyl-CoA(4-) + acyl carrier protein ⇌ 2-methylbutanoyl-ACP,2-methylbutyryl-ACP + Coenzyme A  (cytosol)
   Genes: ERR2221331.contigs.RAST.CDS.1445

5. 12-methyl-tetra-decanoyl-ACP[acyl-carrier-protein] transferase, EC 2.3.1.180
   12-methyl-tetra-decanoyl-ACP + Coenzyme A ⇌ acyl carrier protein + fa4coa,Anteiso-C15:0 CoA Anteisopentadecanoyl-CoA  (cytosol)
   Genes: ERR2221331.contigs.RAST.CDS.1445

6. 2-methylpropionyl-CoA[acyl-carrier-protein] transferase, EC 2.3.1.180
   acyl carrier protein + isobutyryl-CoA(4-) ⇌ 2-methylpropionyl-ACP,isobutyryl-ACP + Coenzyme A  (cytosol)
   Genes: ERR2221331.contigs.RAST.CDS.1445

7. 14-methyl-pentadecanoyl-ACP[acyl-carrier-protein] transferase, EC 2.3.1.180
   14-methyl-pentadecanoyl-ACP + Coenzyme A ⇌ acyl carrier protein + fa6coa,Iso-C16:0 CoA Isohexadecanoyl-CoA  (cytosol)
   Genes: ERR2221331.contigs.RAST.CDS.1445

8. 15-methyl-hexa-decanoyl-ACP[acyl-carrier-protein] transferase, EC 2.3.1.180
   15-methyl-hexa-decanoyl-ACP + Coenzyme A ⇌ acyl carrier protein + fa11coa, Iso-C17:0 CoA Isoheptadecanoyl-CoA  (cytosol)
   Genes: ERR2221331.contigs.RAST.CDS.1445

9. 13-methyl-tetra-decanoyl-ACP[acyl-carrier-protein] transferase, EC 2.3.1.180
   13-methyl-tetra-decanoyl-ACP + Coenzyme A ⇌ acyl carrier protein + fa3coa,Iso-C15:0 CoA Isopentadecanoyl-CoA  (cytosol)
   Genes: ERR2221331.contigs.RAST.CDS.1445

10. 12-methyl-tridecanoyl-ACP[acyl-carrier-protein] transferase, EC 2.3.1.180
   12-methyl-tridecanoyl-ACP + Coenzyme A ⇌ acyl carrier protein + fa1coa,Iso-C14:0 CoA Isotetradecanoyl-CoA  (cytosol)
   Genes: ERR2221331.contigs.RAST.CDS.1445

11. 3-methylbutanoyl-CoA[acyl-carrier-protein] transferase, EC 2.3.1.180
   acyl carrier protein + Isovaleryl-CoA ⇌ 3-methylbutanoyl-ACP,isovaleryl-ACP + Coenzyme A  (cytosol)
   Genes: ERR2221331.contigs.RAST.CDS.1445

12. hexadecanoyl-ACP[acyl-carrier-protein] transferase, EC 2.3.1.180
   Coenzyme A + Palmitoyl-ACP (n-C16:0ACP) ⇌ acyl carrier protein + Palmitoyl-CoA (n-C16:0CoA)  (cytosol)
   Genes: ERR2221331.contigs.RAST.CDS.1445

13. stearyl-ACP[acyl-carrier-protein] transferase, EC 2.3.1.180
   Coenzyme A + Octadecanoyl-ACP (n-C18:0ACP) ⇌ acyl carrier protein + Stearoyl-CoA (n-C18:0CoA)  (cytosol)
   Genes: ERR2221331.contigs.RAST.CDS.1445

14. tetradecanoyl-ACP[acyl-carrier-protein] transferase, EC 2.3.1.180
   Coenzyme A + Myristoyl-ACP (n-C14:0ACP) ⇌ acyl carrier protein + Tetradecanoyl-CoA (n-C14:0CoA)  (cytosol)
   Genes: ERR2221331.contigs.RAST.CDS.1445

15. myristoyl-1-acylglycerol-3-phosphate O-acyltransferase, EC 2.3.1.51
   1-tetradecanoyl-sn-glycerol 3-phosphate + Tetradecanoyl-CoA (n-C14:0CoA) → Coenzyme A + 1,2-ditetradecanoyl-sn-glycerol 3-phosphate  (cytosol)
   Genes: ERR2221331.contigs.RAST.CDS.1729 or ERR2221331.contigs.RAST.CDS.3684 or ERR2221331.contigs.RAST.CDS.47

16. CDP-diacylglycerol synthetase (n-C14:0), EC 2.7.7.41
   CTP + proton + 1,2-ditetradecanoyl-sn-glycerol 3-phosphate → CDP-1,2-ditetradecanoylglycerol + Diphosphate  (cytosol)
   Genes: ERR2221331.contigs.RAST.CDS.967

17. Phosphatidylglycerol synthase (n-C14:0), EC 2.7.8.5
   CDP-1,2-ditetradecanoylglycerol + Glycerol 3-phosphate → CMP + proton + Phosphatidylglycerophosphate (ditetradecanoyl, n-C14:0)  (cytosol)
   Genes: ERR2221331.contigs.RAST.CDS.988

18. phosphatidylglycerol phosphate phosphatase (n-C14:0), EC 3.1.3.27
   Water + Phosphatidylglycerophosphate (ditetradecanoyl, n-C14:0) → Phosphatidylglycerol (ditetradecanoyl, n-C14:0) + hydrogenphosphate  (cytosol)
   Genes: ERR2221331.contigs.RAST.CDS.2360

19. myristoyl-cardiolipin synthase, EC 2.7.8.-
   2 Phosphatidylglycerol (ditetradecanoyl, n-C14:0) ⇌ cardiolipin (tetratetradecanoyl, n-C14:0) + Glycerol  (cytosol)
   Genes: ERR2221331.contigs.RAST.CDS.4191 or ERR2221331.contigs.RAST.CDS.2440 or ERR2221331.contigs.RAST.CDS.4393 or ERR2221331.contigs.RAST.CDS.717

20. palmitoyl-cardiolipin synthase, EC 2.7.8.-
   2 Phosphatidylglycerol (dihexadecanoyl, n-C16:0) ⇌ cardiolipin (tetrahexadecanoyl, n-C16:0) + Glycerol  (cytosol)
   Genes: ERR2221331.contigs.RAST.CDS.4191 or ERR2221331.contigs.RAST.CDS.2440 or ERR2221331.contigs.RAST.CDS.4393 or ERR2221331.contigs.RAST.CDS.717

21. stearoyl-cardiolipin synthase, EC 2.7.8.-
   2 Phosphatidylglycerol (dioctadecanoyl, n-C18:0) ⇌ cardiolipin (tetraoctadecanoyl, n-C18:0) + Glycerol  (cytosol)
   Genes: ERR2221331.contigs.RAST.CDS.4393 or ERR2221331.contigs.RAST.CDS.717 or ERR2221331.contigs.RAST.CDS.4191 or ERR2221331.contigs.RAST.CDS.2440

22. anteisopentadecanoyl-cardiolipin synthase, EC 2.7.8.-
   2 Phosphatidylglycerol (12-methyl-tetradecanoyl, anteiso-C15) ⇌ cardiolipin (12-methyl-tetradecanoyl, anteiso-C15) + Glycerol  (cytosol)
   Genes: ERR2221331.contigs.RAST.CDS.4191 or ERR2221331.contigs.RAST.CDS.2440 or ERR2221331.contigs.RAST.CDS.4393 or ERR2221331.contigs.RAST.CDS.717

23. anteisoheptadecanoyl-cardiolipin synthase, EC 2.7.8.-
   2 Phosphatidylglycerol (14-methyl-hexadecanoyl, anteiso-C17) ⇌ cardiolipin (14-methyl-hexadecanoyl, anteiso-C17) + Glycerol  (cytosol)
   Genes: ERR2221331.contigs.RAST.CDS.717 or ERR2221331.contigs.RAST.CDS.4393 or ERR2221331.contigs.RAST.CDS.2440 or ERR2221331.contigs.RAST.CDS.4191

24. isotetradecanoyl-cardiolipin synthase, EC 2.7.8.-
   2 Phosphatidylglycerol (12-methyltridecanoyl, iso-C14) ⇌ cardiolipin (12-methyl-tridecanoyl, iso-C14) + Glycerol  (cytosol)
   Genes: ERR2221331.contigs.RAST.CDS.2440 or ERR2221331.contigs.RAST.CDS.4191 or ERR2221331.contigs.RAST.CDS.717 or ERR2221331.contigs.RAST.CDS.4393

25. isopentadecanoyl-cardiolipin synthase, EC 2.7.8.-
   2 Phosphatidylglycerol (13-methyltetradecanoyl, iso-C15) ⇌ cardiolipin (13-methyl-tetradecanoyl, iso-C15) + Glycerol  (cytosol)
   Genes: ERR2221331.contigs.RAST.CDS.4191 or ERR2221331.contigs.RAST.CDS.2440 or ERR2221331.contigs.RAST.CDS.4393 or ERR2221331.contigs.RAST.CDS.717

26. isohexadecanoyl-cardiolipin synthase, EC 2.7.8.-
   2 Phosphatidylglycerol (14-methylpentadecanoyl, iso-C16) ⇌ cardiolipin (14-methyl-pentadecanoyl, iso-C16) + Glycerol  (cytosol)
   Genes: ERR2221331.contigs.RAST.CDS.4393 or ERR2221331.contigs.RAST.CDS.717 or ERR2221331.contigs.RAST.CDS.4191 or ERR2221331.contigs.RAST.CDS.2440

27. isoheptadecanoyl-cardiolipin synthase, EC 2.7.8.-
   2 Phosphatidylglycerol (15-methyl-hexadecanoyl, iso-C17) ⇌ cardiolipin (15-methyl-hexadecanoyl, iso-C17) + Glycerol  (cytosol)
   Genes: ERR2221331.contigs.RAST.CDS.4393 or ERR2221331.contigs.RAST.CDS.717 or ERR2221331.contigs.RAST.CDS.4191 or ERR2221331.contigs.RAST.CDS.2440

28. Glycerol dehydrogenase, EC 1.1.1.6
   Glycerol + Nicotinamide adenine dinucleotide → glycerone + proton + Nicotinamide adenine dinucleotide - reduced  (cytosol)
   Genes: ERR2221331.contigs.RAST.CDS.3997

29. dihydroxyacetone kinase, EC 2.7.1.29
   ATP + glycerone → ADP + Dihydroxyacetone phosphate + proton  (cytosol)
   Genes: (ERR2221331.contigs.RAST.CDS.481 or ERR2221331.contigs.RAST.CDS.2132) or ERR2221331.contigs.RAST.CDS.480

30. Alkaline Phosphatase, EC 3.1.3.1
   Dihydroxyacetone phosphate + Water → glycerone + hydrogenphosphate  (cytosol)
   Genes: ERR2221331.contigs.RAST.CDS.3408

31. Glycerol-3-Phosphate Dehydrogenase (NAD), EC 1.1.1.94
   Glycerol 3-phosphate + Nicotinamide adenine dinucleotide ⇌ Dihydroxyacetone phosphate + proton + Nicotinamide adenine dinucleotide - reduced  (cytosol)
   Genes: ERR2221331.contigs.RAST.CDS.905

32. Glycerol Kinase, EC 2.7.1.30
   ATP + Glycerol → ADP + Glycerol 3-phosphate + proton  (cytosol)
   Genes: ERR2221331.contigs.RAST.CDS.1554

33. glycerol-3-phosphate acyltransferase (C12:0), EC 2.3.1.15
   Dodecanoyl-ACP (n-C12:0ACP) + Glycerol 3-phosphate → 1-acyl-sn-glycerol 3-phosphate(2-) + acyl carrier protein  (cytosol)
   Genes: ERR2221331.contigs.RAST.CDS.940 and unknown gene

34. 1-tetradecanoyl-sn-glycerol 3-phosphate O-acyltransferase (n-C12:0), EC 2.3.1.51
   1-acyl-sn-glycerol 3-phosphate(2-) + Dodecanoyl-ACP (n-C12:0ACP) → acyl carrier protein + 1,2-didodecanoyl-sn-glycerol 3-phosphate  (cytosol)
   Genes: ERR2221331.contigs.RAST.CDS.47 or ERR2221331.contigs.RAST.CDS.3684 or ERR2221331.contigs.RAST.CDS.1729

35. CDP-diacylglycerol synthetase (n-C12:0), EC 2.7.7.41
   CTP + proton + 1,2-didodecanoyl-sn-glycerol 3-phosphate → CDP-1,2-didodecanoylglycerol + Diphosphate  (cytosol)
   Genes: ERR2221331.contigs.RAST.CDS.967

36. Phosphatidylglycerol synthase (n-C12:0), EC 2.7.8.5
   CDP-1,2-didodecanoylglycerol + Glycerol 3-phosphate → CMP + proton + Phosphatidylglycerophosphate (didodecanoyl, n-C12:0)  (cytosol)
   Genes: ERR2221331.contigs.RAST.CDS.988

37. phosphatidylglycerol phosphate phosphatase (n-C14:0), EC 3.1.3.27
   Water + Phosphatidylglycerophosphate (didodecanoyl, n-C12:0) → Phosphatidylglycerol (didodecanoyl, n-C12:0) + hydrogenphosphate  (cytosol)
   Genes: ERR2221331.contigs.RAST.CDS.2360

38. Phosphatidylserine syntase (n-C12:0), EC 2.7.8.8
   CDP-1,2-didodecanoylglycerol + L-serine → CMP + proton + phosphatidylserine (didodecanoyl, n-C12:0)  (cytosol)
   Genes: ERR2221331.contigs.RAST.CDS.3264 or ERR2221331.contigs.RAST.CDS.2581

39. Phosphatidylserine decarboxylase (n-C12:0), EC 4.1.1.65
   proton + phosphatidylserine (didodecanoyl, n-C12:0) → Carbon dioxide + phosphatidylethanolamine (didodecanoyl, n-C12:0)  (cytosol)
   Genes: ERR2221331.contigs.RAST.CDS.846

40. Lysophospholipase L1 (2-acylglycerophosphotidate, n-C12:0), EC 3.1.1.5
   1-acyl-sn-glycerol 3-phosphate(2-) + Water → laurate + Glycerol 3-phosphate + proton  (cytosol)
   Genes: ERR2221331.contigs.RAST.CDS.3149 or ERR2221331.contigs.RAST.CDS.1223

41. glycerol-3-phosphate acyltransferase (C14:0), EC 2.3.1.15
   Glycerol 3-phosphate + Myristoyl-ACP (n-C14:0ACP) → 1-tetradecanoyl-sn-glycerol 3-phosphate + acyl carrier protein  (cytosol)
   Genes: ERR2221331.contigs.RAST.CDS.940 and unknown gene

42. 1-tetradecanoyl-sn-glycerol 3-phosphate O-acyltransferase (n-C14:0), EC 2.3.1.51
   1-tetradecanoyl-sn-glycerol 3-phosphate + Myristoyl-ACP (n-C14:0ACP) → acyl carrier protein + 1,2-ditetradecanoyl-sn-glycerol 3-phosphate  (cytosol)
   Genes: ERR2221331.contigs.RAST.CDS.47 or ERR2221331.contigs.RAST.CDS.1729 or ERR2221331.contigs.RAST.CDS.3684

43. Lysophospholipase L1 (2-acylglycerophosphotidate, n-C14:0), EC 3.1.1.5
   1-tetradecanoyl-sn-glycerol 3-phosphate + Water → Glycerol 3-phosphate + proton + tetradecanoate (n-C14:0)  (cytosol)
   Genes: ERR2221331.contigs.RAST.CDS.1223 or ERR2221331.contigs.RAST.CDS.3149

44. glycerol-3-phosphate acyltransferase (C14:1), EC 2.3.1.15
   Glycerol 3-phosphate + cis-tetradec-7-enoyl-[acyl-carrier protein] (n-C14:1) → 1-tetradec-7-enoyl-sn-glycerol 3-phosphate + acyl carrier protein  (cytosol)
   Genes: ERR2221331.contigs.RAST.CDS.940 and unknown gene

45. 1-tetradec-7-enoyl-sn-glycerol 3-phosphate O-acyltransferase (n-C14:1), EC 2.3.1.51
   1-tetradec-7-enoyl-sn-glycerol 3-phosphate + cis-tetradec-7-enoyl-[acyl-carrier protein] (n-C14:1) → acyl carrier protein + 1,2-ditetradec-7-enoyl-sn-glycerol 3-phosphate  (cytosol)
   Genes: ERR2221331.contigs.RAST.CDS.47 or ERR2221331.contigs.RAST.CDS.1729 or ERR2221331.contigs.RAST.CDS.3684

46. CDP-diacylglycerol synthetase (n-C14:1), EC 2.7.7.41
   CTP + proton + 1,2-ditetradec-7-enoyl-sn-glycerol 3-phosphate → CDP-1,2-ditetradec-7-enoylglycerol + Diphosphate  (cytosol)
   Genes: ERR2221331.contigs.RAST.CDS.967

47. Phosphatidylglycerol synthase (n-C14:1), EC 2.7.8.5
   CDP-1,2-ditetradec-7-enoylglycerol + Glycerol 3-phosphate → CMP + proton + Phosphatidylglycerophosphate (ditetradec-7-enoyl, n-C14:1)  (cytosol)
   Genes: ERR2221331.contigs.RAST.CDS.988

48. phosphatidylglycerol phosphate phosphatase (n-C14:1), EC 3.1.3.27
   Water + Phosphatidylglycerophosphate (ditetradec-7-enoyl, n-C14:1) → Phosphatidylglycerol (ditetradec-7-enoyl, n-C14:1) + hydrogenphosphate  (cytosol)
   Genes: ERR2221331.contigs.RAST.CDS.2360

49. Phosphatidylserine syntase (n-C14:1), EC 2.7.8.8
   CDP-1,2-ditetradec-7-enoylglycerol + L-serine → CMP + proton + phosphatidylserine (ditetradec-7-enoyl, n-C14:1)  (cytosol)
   Genes: ERR2221331.contigs.RAST.CDS.3264 or ERR2221331.contigs.RAST.CDS.2581

50. Phosphatidylserine decarboxylase (n-C14:1), EC 4.1.1.65
   proton + phosphatidylserine (ditetradec-7-enoyl, n-C14:1) → Carbon dioxide + phosphatidylethanolamine (ditetradec-7-enoyl, n-C14:1)  (cytosol)
   Genes: ERR2221331.contigs.RAST.CDS.846

51. Lysophospholipase L1 (2-acylglycerophosphotidate, n-C14:1), EC 3.1.1.5
   1-tetradec-7-enoyl-sn-glycerol 3-phosphate + Water → Glycerol 3-phosphate + proton + tetradecenoate (n-C14:1)  (cytosol)
   Genes: ERR2221331.contigs.RAST.CDS.3149 or ERR2221331.contigs.RAST.CDS.1223

52. glycerol-3-phosphate acyltransferase (C16:0), EC 2.3.1.15
   Glycerol 3-phosphate + Palmitoyl-ACP (n-C16:0ACP) → 1-hexadecanoyl-sn-glycerol 3-phosphate + acyl carrier protein  (cytosol)
   Genes: unknown gene and ERR2221331.contigs.RAST.CDS.940

53. palmitoyl-1-acylglycerol-3-phosphate O-acyltransferase, EC 2.3.1.51
   1-hexadecanoyl-sn-glycerol 3-phosphate + Palmitoyl-CoA (n-C16:0CoA) → Coenzyme A + 1,2-dihexadecanoyl-sn-glycerol 3-phosphate  (cytosol)
   Genes: ERR2221331.contigs.RAST.CDS.1729 or ERR2221331.contigs.RAST.CDS.3684 or ERR2221331.contigs.RAST.CDS.47

54. CDP-diacylglycerol synthetase (n-C16:0), EC 2.7.7.41
   CTP + proton + 1,2-dihexadecanoyl-sn-glycerol 3-phosphate → CDP-1,2-dihexadecanoylglycerol + Diphosphate  (cytosol)
   Genes: ERR2221331.contigs.RAST.CDS.967

55. Phosphatidylglycerol synthase (n-C16:0), EC 2.7.8.5
   CDP-1,2-dihexadecanoylglycerol + Glycerol 3-phosphate → CMP + proton + Phosphatidylglycerophosphate (dihexadecanoyl, n-C16:0)  (cytosol)
   Genes: ERR2221331.contigs.RAST.CDS.988

56. phosphatidylglycerol phosphate phosphatase (n-C16:0), EC 3.1.3.27
   Water + Phosphatidylglycerophosphate (dihexadecanoyl, n-C16:0) → Phosphatidylglycerol (dihexadecanoyl, n-C16:0) + hydrogenphosphate  (cytosol)
   Genes: ERR2221331.contigs.RAST.CDS.2360

57. Phosphatidylserine syntase (n-C16:0), EC 2.7.8.8
   CDP-1,2-dihexadecanoylglycerol + L-serine → CMP + proton + phosphatidylserine (dihexadecanoyl, n-C16:0)  (cytosol)
   Genes: ERR2221331.contigs.RAST.CDS.3264 or ERR2221331.contigs.RAST.CDS.2581

58. Phosphatidylserine decarboxylase (n-C16:0), EC 4.1.1.65
   proton + phosphatidylserine (dihexadecanoyl, n-C16:0) → Carbon dioxide + phosphatidylethanolamine (dihexadecanoyl, n-C16:0)  (cytosol)
   Genes: ERR2221331.contigs.RAST.CDS.846

59. 1-hexadecanoyl-sn-glycerol 3-phosphate O-acyltransferase (n-C16:0), EC 2.3.1.51
   1-hexadecanoyl-sn-glycerol 3-phosphate + Palmitoyl-ACP (n-C16:0ACP) → acyl carrier protein + 1,2-dihexadecanoyl-sn-glycerol 3-phosphate  (cytosol)
   Genes: ERR2221331.contigs.RAST.CDS.1729 or ERR2221331.contigs.RAST.CDS.3684 or ERR2221331.contigs.RAST.CDS.47

60. Lysophospholipase L1 (2-acylglycerophosphotidate, n-C16:0), EC 3.1.1.5
   1-hexadecanoyl-sn-glycerol 3-phosphate + Water → Glycerol 3-phosphate + proton + Hexadecanoate (n-C16:0)  (cytosol)
   Genes: ERR2221331.contigs.RAST.CDS.1223 or ERR2221331.contigs.RAST.CDS.3149

61. glycerol-3-phosphate acyltransferase (C16:1), EC 2.3.1.15
   Glycerol 3-phosphate + cis-hexadec-9-enoyl-[acyl-carrier protein] (n-C16:1) → 1-hexadec-9-enoyl-sn-glycerol 3-phosphate + acyl carrier protein  (cytosol)
   Genes: unknown gene and ERR2221331.contigs.RAST.CDS.940

62. 1-hexadec-7-enoyl-sn-glycerol 3-phosphate O-acyltransferase (n-C16:1), EC 2.3.1.51
   1-hexadec-9-enoyl-sn-glycerol 3-phosphate + cis-hexadec-9-enoyl-[acyl-carrier protein] (n-C16:1) → acyl carrier protein + 1,2-dihexadec-9-enoyl-sn-glycerol 3-phosphate  (cytosol)
   Genes: ERR2221331.contigs.RAST.CDS.1729 or ERR2221331.contigs.RAST.CDS.3684 or ERR2221331.contigs.RAST.CDS.47

63. CDP-diacylglycerol synthetase (n-C16:1), EC 2.7.7.41
   CTP + proton + 1,2-dihexadec-9-enoyl-sn-glycerol 3-phosphate → CDP-1,2-dihexadec-9-enoylglycerol + Diphosphate  (cytosol)
   Genes: ERR2221331.contigs.RAST.CDS.967

64. Phosphatidylglycerol synthase (n-C16:1), EC 2.7.8.5
   CDP-1,2-dihexadec-9-enoylglycerol + Glycerol 3-phosphate → CMP + proton + Phosphatidylglycerophosphate (dihexadec-9-enoyl, n-C16:1)  (cytosol)
   Genes: ERR2221331.contigs.RAST.CDS.988

65. phosphatidylglycerol phosphate phosphatase (n-C16:1), EC 3.1.3.27
   Water + Phosphatidylglycerophosphate (dihexadec-9-enoyl, n-C16:1) → Phosphatidylglycerol (dihexadec-9-enoyl, n-C16:1) + hydrogenphosphate  (cytosol)
   Genes: ERR2221331.contigs.RAST.CDS.2360

66. Phosphatidylserine syntase (n-C16:1), EC 2.7.8.8
   CDP-1,2-dihexadec-9-enoylglycerol + L-serine → CMP + proton + phosphatidylserine (dihexadec-9-enoyl, n-C16:1)  (cytosol)
   Genes: ERR2221331.contigs.RAST.CDS.3264 or ERR2221331.contigs.RAST.CDS.2581

67. Phosphatidylserine decarboxylase (n-C16:1), EC 4.1.1.65
   proton + phosphatidylserine (dihexadec-9-enoyl, n-C16:1) → Carbon dioxide + phosphatidylethanolamine (dihexadec-9enoyl, n-C16:1)  (cytosol)
   Genes: ERR2221331.contigs.RAST.CDS.846

68. Lysophospholipase L1 (2-acylglycerophosphotidate, n-C16:1), EC 3.1.1.5
   1-hexadec-9-enoyl-sn-glycerol 3-phosphate + Water → Glycerol 3-phosphate + proton + Hexadecenoate (n-C16:1)  (cytosol)
   Genes: ERR2221331.contigs.RAST.CDS.3149 or ERR2221331.contigs.RAST.CDS.1223

69. glycerol-3-phosphate acyltransferase (C18:0), EC 2.3.1.15
   Glycerol 3-phosphate + Octadecanoyl-ACP (n-C18:0ACP) → 1-octadecanoyl-sn-glycerol 3-phosphate + acyl carrier protein  (cytosol)
   Genes: ERR2221331.contigs.RAST.CDS.940 and unknown gene

70. stearoyl-1-acylglycerol-3-phosphate O-acyltransferase, EC 2.3.1.51
   1-octadecanoyl-sn-glycerol 3-phosphate + Stearoyl-CoA (n-C18:0CoA) → Coenzyme A + 1,2-dioctadecanoyl-sn-glycerol 3-phosphate  (cytosol)
   Genes: ERR2221331.contigs.RAST.CDS.47 or ERR2221331.contigs.RAST.CDS.1729 or ERR2221331.contigs.RAST.CDS.3684

71. CDP-diacylglycerol synthetase (n-C18:0), EC 2.7.7.41
   CTP + proton + 1,2-dioctadecanoyl-sn-glycerol 3-phosphate → CDP-1,2-dioctadecanoylglycerol + Diphosphate  (cytosol)
   Genes: ERR2221331.contigs.RAST.CDS.967

72. Phosphatidylglycerol synthase (n-C18:0), EC 2.7.8.5
   CDP-1,2-dioctadecanoylglycerol + Glycerol 3-phosphate → CMP + proton + Phosphatidylglycerophosphate (dioctadecanoyl, n-C18:0)  (cytosol)
   Genes: ERR2221331.contigs.RAST.CDS.988

73. phosphatidylglycerol phosphate phosphatase (n-C18:0), EC 3.1.3.27
   Water + Phosphatidylglycerophosphate (dioctadecanoyl, n-C18:0) → Phosphatidylglycerol (dioctadecanoyl, n-C18:0) + hydrogenphosphate  (cytosol)
   Genes: ERR2221331.contigs.RAST.CDS.2360

74. Phosphatidylserine syntase (n-C18:0), EC 2.7.8.8
   CDP-1,2-dioctadecanoylglycerol + L-serine → CMP + proton + phosphatidylserine (dioctadecanoyl, n-C18:0)  (cytosol)
   Genes: ERR2221331.contigs.RAST.CDS.2581 or ERR2221331.contigs.RAST.CDS.3264

75. Phosphatidylserine decarboxylase (n-C18:0), EC 4.1.1.65
   proton + phosphatidylserine (dioctadecanoyl, n-C18:0) → Carbon dioxide + phosphatidylethanolamine (dioctadecanoyl, n-C18:0)  (cytosol)
   Genes: ERR2221331.contigs.RAST.CDS.846

76. 1-octadecanoyl-sn-glycerol 3-phosphate O-acyltransferase (n-C18:0), EC 2.3.1.51
   1-octadecanoyl-sn-glycerol 3-phosphate + Octadecanoyl-ACP (n-C18:0ACP) → acyl carrier protein + 1,2-dioctadecanoyl-sn-glycerol 3-phosphate  (cytosol)
   Genes: ERR2221331.contigs.RAST.CDS.47 or ERR2221331.contigs.RAST.CDS.3684 or ERR2221331.contigs.RAST.CDS.1729

77. Lysophospholipase L1 (2-acylglycerophosphotidate, n-C18:0), EC 3.1.1.5
   1-octadecanoyl-sn-glycerol 3-phosphate + Water → Glycerol 3-phosphate + proton + octadecanoate (n-C18:0)  (cytosol)
   Genes: ERR2221331.contigs.RAST.CDS.1223 or ERR2221331.contigs.RAST.CDS.3149

78. glycerol-3-phosphate acyltransferase (C18:1), EC 2.3.1.15
   Glycerol 3-phosphate + cis-octadec-11-enoyl-[acyl-carrier protein] (n-C18:1) → 1-octadec-11-enoyl-sn-glycerol 3-phosphate + acyl carrier protein  (cytosol)
   Genes: ERR2221331.contigs.RAST.CDS.940 and unknown gene

79. 1-octadec-7-enoyl-sn-glycerol 3-phosphate O-acyltransferase (n-C18:1), EC 2.3.1.51
   1-octadec-11-enoyl-sn-glycerol 3-phosphate + cis-octadec-11-enoyl-[acyl-carrier protein] (n-C18:1) → acyl carrier protein + 1,2-dioctadec-11-enoyl-sn-glycerol 3-phosphate  (cytosol)
   Genes: ERR2221331.contigs.RAST.CDS.47 or ERR2221331.contigs.RAST.CDS.1729 or ERR2221331.contigs.RAST.CDS.3684

80. CDP-diacylglycerol synthetase (n-C18:1), EC 2.7.7.41
   CTP + proton + 1,2-dioctadec-11-enoyl-sn-glycerol 3-phosphate → CDP-1,2-dioctadec-11-enoylglycerol + Diphosphate  (cytosol)
   Genes: ERR2221331.contigs.RAST.CDS.967

81. Phosphatidylglycerol synthase (n-C18:1), EC 2.7.8.5
   CDP-1,2-dioctadec-11-enoylglycerol + Glycerol 3-phosphate → CMP + proton + Phosphatidylglycerophosphate (dioctadec-11-enoyl, n-C18:1)  (cytosol)
   Genes: ERR2221331.contigs.RAST.CDS.988

82. phosphatidylglycerol phosphate phosphatase (n-C18:1), EC 3.1.3.27
   Water + Phosphatidylglycerophosphate (dioctadec-11-enoyl, n-C18:1) → Phosphatidylglycerol (dioctadec-11-enoyl, n-C18:1) + hydrogenphosphate  (cytosol)
   Genes: ERR2221331.contigs.RAST.CDS.2360

83. Phosphatidylserine syntase (n-C18:1), EC 2.7.8.8
   CDP-1,2-dioctadec-11-enoylglycerol + L-serine → CMP + proton + phosphatidylserine (dioctadec-11-enoyl, n-C18:1)  (cytosol)
   Genes: ERR2221331.contigs.RAST.CDS.3264 or ERR2221331.contigs.RAST.CDS.2581

84. Phosphatidylserine decarboxylase (n-C18:1), EC 4.1.1.65
   proton + phosphatidylserine (dioctadec-11-enoyl, n-C18:1) → Carbon dioxide + phosphatidylethanolamine (dioctadec-11-enoyl, n-C18:1)  (cytosol)
   Genes: ERR2221331.contigs.RAST.CDS.846

85. Lysophospholipase L1 (2-acylglycerophosphotidate, n-C18:1), EC 3.1.1.5
   1-octadec-11-enoyl-sn-glycerol 3-phosphate + Water → Glycerol 3-phosphate + proton + octadecenoate (n-C18:1)  (cytosol)
   Genes: ERR2221331.contigs.RAST.CDS.1223 or ERR2221331.contigs.RAST.CDS.3149

86. anteisopentadecanoyl-glycerol-3-phosphate O-acyltransferase, EC 2.3.1.15
   fa4coa,Anteiso-C15:0 CoA Anteisopentadecanoyl-CoA + Glycerol 3-phosphate + proton → 1-anteisopentadecanoyl-sn-glycerol 3-phosphate (12-methyl-tetradecanoyl, anteiso-C15) + Coenzyme A  (cytosol)
   Genes: ERR2221331.contigs.RAST.CDS.940 and unknown gene

87. anteisopentadecanoyl-1-acylglycerol-3-phosphate O-acyltransferase, EC 2.3.1.51
   1-anteisopentadecanoyl-sn-glycerol 3-phosphate (12-methyl-tetradecanoyl, anteiso-C15) + fa4coa,Anteiso-C15:0 CoA Anteisopentadecanoyl-CoA → Coenzyme A + proton + 1,2-dianteisopentadecanoyl-sn-glycerol 3-phosphate (12-methyl-tetradecanoyl, anteiso-C15)  (cytosol)
   Genes: ERR2221331.contigs.RAST.CDS.47 or ERR2221331.contigs.RAST.CDS.3684 or ERR2221331.contigs.RAST.CDS.1729

88. anteisopentadecanoyl-phosphatidate cytidylyltransferase, EC 2.7.7.41
   CTP + proton + 1,2-dianteisopentadecanoyl-sn-glycerol 3-phosphate (12-methyl-tetradecanoyl, anteiso-C15) → CDP-1,2-dianteisopentadecanoylglycerol (12-methyl-tetradecanoyl, anteiso-C15) + Diphosphate  (cytosol)
   Genes: ERR2221331.contigs.RAST.CDS.967

89. anteisopentadecanoyl-CDPdiacylglycerolsn-glycerol-3-phosphate 3-phosphatidyltransferase, EC 2.7.8.5
   CDP-1,2-dianteisopentadecanoylglycerol (12-methyl-tetradecanoyl, anteiso-C15) + Glycerol 3-phosphate → CMP + proton + Phosphatidylglycerophosphate (12-methyl-tetradecanoyl, anteiso-C15)  (cytosol)
   Genes: ERR2221331.contigs.RAST.CDS.988

90. anteisopentadecanoyl-Phosphatidylglycerophosphate phosphohydrolase, EC 3.1.3.27
   Water + Phosphatidylglycerophosphate (12-methyl-tetradecanoyl, anteiso-C15) → Phosphatidylglycerol (12-methyl-tetradecanoyl, anteiso-C15) + hydrogenphosphate  (cytosol)
   Genes: ERR2221331.contigs.RAST.CDS.2360

91. anteisopentadecanoyl-CDPdiacylglycerol-serine O-phosphatidyltransferase, EC 2.7.8.8
   CDP-1,2-dianteisopentadecanoylglycerol (12-methyl-tetradecanoyl, anteiso-C15) + L-serine → CMP + proton + Phosphatidylserine (12-methyl-tetradecanoyl, anteiso-C15)  (cytosol)
   Genes: ERR2221331.contigs.RAST.CDS.2581 or ERR2221331.contigs.RAST.CDS.3264

92. anteisopentadecanoyl-phosphatidylserine decarboxylase, EC 4.1.1.65
   proton + Phosphatidylserine (12-methyl-tetradecanoyl, anteiso-C15) → Carbon dioxide + Phosphatidylethanolamine (12-methyl-tetradecanoyl, anteiso-C15)  (cytosol)
   Genes: ERR2221331.contigs.RAST.CDS.846

93. anteisoheptadecanoyl-glycerol-3-phosphate O-acyltransferase, EC 2.3.1.15
   fa12coa,Anteiso-C17:0 CoA Anteisoheptadecanoyl-CoA + Glycerol 3-phosphate → 1-anteisoheptadecanoyl-sn-glycerol 3-phosphate (14-methyl-hexadecanoyl, anteiso-C17) + Coenzyme A  (cytosol)
   Genes: ERR2221331.contigs.RAST.CDS.940 and unknown gene

94. anteisoheptadecanoyl-1-acylglycerol-3-phosphate O-acyltransferase, EC 2.3.1.51
   1-anteisoheptadecanoyl-sn-glycerol 3-phosphate (14-methyl-hexadecanoyl, anteiso-C17) + fa12coa,Anteiso-C17:0 CoA Anteisoheptadecanoyl-CoA → Coenzyme A + 1,2-dianteisoheptadecanoyl-sn-glycerol 3-phosphate (14-methyl-hexadecanoyl, anteiso-C17)  (cytosol)
   Genes: ERR2221331.contigs.RAST.CDS.1729 or ERR2221331.contigs.RAST.CDS.3684 or ERR2221331.contigs.RAST.CDS.47

95. anteisoheptadecanoyl-phosphatidate cytidylyltransferase, EC 2.7.7.41
   CTP + proton + 1,2-dianteisoheptadecanoyl-sn-glycerol 3-phosphate (14-methyl-hexadecanoyl, anteiso-C17) → CDP-1,2-dianteisoheptadecanoylglycerol (14-methyl-hexadecanoyl, anteiso-C17) + Diphosphate  (cytosol)
   Genes: ERR2221331.contigs.RAST.CDS.967

96. anteisoheptadecanoyl-CDPdiacylglycerolsn-glycerol-3-phosphate 3-phosphatidyltransferase, EC 2.7.8.5
   CDP-1,2-dianteisoheptadecanoylglycerol (14-methyl-hexadecanoyl, anteiso-C17) + Glycerol 3-phosphate → CMP + proton + Phosphatidylglycerophosphate (14-methyl-hexadecanoyl, anteiso-C17)  (cytosol)
   Genes: ERR2221331.contigs.RAST.CDS.988